One subsystem of AGORA 1.03 Pseudomonas oleovorans MOIL14HWK12, a genome-scale metabolic model of Pseudomonas oleovorans MOIL14HWK12: 9 reactions and 9 genes.

1. Myo-Inositol 1-Phosphatase, EC 3.1.3.25
   Water + 1D-myo-inositol 1-phosphate(2-) -> myo-inositol + hydrogenphosphate  (cytosol)
   Genes: g.206609.CDS.505 or g.206609.CDS.3361 or g.206609.CDS.2088

2. inositol 2 dehydrogenase, EC 1.1.1.18
   myo-inositol + Nicotinamide adenine dinucleotide -> 2-Inosose + proton + Nicotinamide adenine dinucleotide - reduced  (cytosol)
   Genes: g.206609.CDS.185 or g.206609.CDS.1965

3. 2-Inosose dehydratase, EC 4.2.1.44
   2-Inosose -> D-2,3-Diketo 4-deoxy-epi-inositol + Water  (cytosol)
   Genes: g.206609.CDS.2329

4. D-2,3-Diketo 4-deoxy-epi-inositol dehydratase, EC 3.7.1
   D-2,3-Diketo 4-deoxy-epi-inositol + Water -> 2-deoxy-5-keto-D-gluconic acid + proton  (cytosol)
   Genes: g.206609.CDS.2052

5. 5-deoxy-glucuronate isomerase (EC 5.3.1.-)
   5-Deoxy glucuronic acid <-> 2-deoxy-5-keto-D-gluconic acid  (cytosol)
   Genes: g.206609.CDS.2022

6. 2-Deoxy-5-Keto-D-gluconate kinase, EC 2.7.1.92
   ATP + 2-deoxy-5-keto-D-gluconic acid -> ADP + 6-phosphonato-5-dehydro-2-deoxy-D-gluconate(3-) + proton  (cytosol)
   Genes: g.206609.CDS.2289 and g.206609.CDS.2022

7. D-2,3-Dikety 4-deoxy-epi-inisitol dehydratase
   D-2,3-Diketo 4-deoxy-epi-inositol + Water -> 5-Deoxy glucuronic acid + proton  (cytosol)
   Genes: g.206609.CDS.2052

8. Myo-Inositol 3-Phosphatase, EC 3.1.3.25
   Water + 1D-myo-inositol 3-phosphate(2-) -> myo-inositol + hydrogenphosphate  (cytosol)
   Genes: g.206609.CDS.2088 or g.206609.CDS.505 or g.206609.CDS.3361

9. Myo-Inositol 4-Phosphatase, EC 3.1.3.25
   Water + 1D-myo-inositol 4-phosphate(2-) -> myo-inositol + hydrogenphosphate  (cytosol)
   Genes: g.206609.CDS.505 or g.206609.CDS.3361 or g.206609.CDS.2088

Subsystem: Inositol phosphate metabolism